Organism: Saccharomyces cerevisiae
Category: Metabolite Pathway / Metabolic

Description:
The biosynthesis of cardiolipin (CL) begins in the endoplasmic reticulum. Glycerone phosphate interacts with an NADPH resulting in the release of NADP and glycerol 3-phosphate. Glycerol 3-phosphate reacts with glycerol-3-phosphate O-acyltransferase resulting in the release of 1-acyl-sn-glycerol 3-phosphate (lysophosphatidic acid or LysoPA). The resulting compound reacts with an acyl-CoA via lysophosphatidate acyltransferase, resulting in the release of a phosphatidic acid (PA or 1,2-diacyl-sn-glycerol 3-phosphate). Phosphatidic acid is transported to the mitochondrial outer membrane. Once in, it gets transported into the mitochondrial inner membrane. The phosphatidic acid reacts with cytidine triphosphate through a phosphatidate cytidyltransferase resulting in the release of a CDP-diacylglycerol (CDP-DG). The resulting compound reacts with a glycerol 3-phosphate through a CDP-diacylglycerol-glycerol-3-phosphate 3-phosphatidyltransferase resulting in the release of cytidine monophosphate and phosphatidylglycerophosphate (PGP). PGP reacts with phosphatidylglycerophosphatase GEP4 resulting in the release of phosphatidylglycerol (PG). PG reacts with a CDP-DG through a cardiolipin synthase resulting in the release of CL and cytidine monophosphate. Cardiolipin remodelling begins with the removal of an acyl chain to form 1-monolysocardiolipin (1-MLCL) via the lipase Cld1p. This is followed by the enzyme Taz1p transferring an acyl chain from a phospholipid (e.g. phosphatidylcholine) to reform cardiolipin.

Reactions and transport:
1. Hydrogen Ion + Glycerone phosphate + NADPH => NADP + Glycerol 3-phosphate
2. (2E)-Hexadecenoyl-CoA + Glycerol 3-phosphate => Coenzyme A + 1-palmitoylglycerol 3-phosphate; catalyst: Glycerol-3-phosphate O-acyltransferase (GPT2, SCT1)
3. Palmityl-CoA + 1-palmitoylglycerol 3-phosphate => Coenzyme A + PA(14:1(11Z)/14:1(11Z)); catalyst: oleoyl-CoA: lysophosphatidate acyltransferase (LOA1, ALE1, TGL4, SLC1, TGL5)
4. Transport: PA(14:1(11Z)/14:1(11Z)) [Mitochondrial Outer Membrane] => PA(14:1(11Z)/14:1(11Z)) [Inner Membrane]; transporter: Ups1/Mdm35p heterodimer (UPS1, MDM35)
5. Transport: PA(14:1(11Z)/14:1(11Z)) [Endoplasmic Reticulum] => PA(14:1(11Z)/14:1(11Z)) [Mitochondrial Outer Membrane]; transporter: ERMES COMPLEX (MMM1, MDM12, MDM10, MDM34)
6. Cytidine triphosphate + PA(14:1(11Z)/14:1(11Z)) + Hydrogen Ion => Pyrophosphate + CDP-DG(14:1(11Z)/14:1(11Z)); catalyst: Phosphatidate cytidylyltransferase (CDS1, TAM41); EC 2.7.7.41
7. CDP-DG(14:1(11Z)/14:1(11Z)) + Glycerol 3-phosphate => Cytidine monophosphate + PGP(16:0/16:0) + Hydrogen Ion; catalyst: CDP-diacylglycerol--glycerol-3-phosphate 3-phosphatidyltransferase (PGS1); EC 2.7.8.5
8. Water + PGP(16:0/16:0) => PG(16:0/16:0) + Phosphate; catalyst: Phosphatidylglycerophosphatase GEP4, mitochondrial (GEP4); EC 3.1.3.27
9. PG(16:0/16:0) + CDP-DG(18:1(9Z)/24:0) => Cytidine monophosphate + Hydrogen Ion + CL(14:1(11Z)/14:1(11Z)/18:1(9Z)/24:0); catalyst: Cardiolipin synthase (CMP-forming) (CRD1); EC 2.7.8.41
10. CL(14:1(11Z)/14:1(11Z)/18:1(9Z)/24:0) => CL(14:1(11Z)/14:1(11Z)/18:1(9Z)/24:0) (the change is not specified)
11. CL(14:1(11Z)/14:1(11Z)/18:1(9Z)/24:0) => 1-MLCL(0:0/16:0/16:0/16:0); catalyst: lipase Cldp1 (CENPK1137D_3078)
12. 1-MLCL(0:0/16:0/16:0/16:0) => 2-MLCL(16:0/16:0/16:0/0:0)
13. 2-MLCL(16:0/16:0/16:0/0:0) => 2-MLCL(16:0/16:0/16:0/0:0) (the change is not specified)
14. 2-MLCL(16:0/16:0/16:0/0:0) => CL(14:1(11Z)/14:1(11Z)/18:1(9Z)/24:0); catalyst: transacylase Taz1p (CENPK1137D_1833)

Proteins:
Glycerol-3-phosphate O-acyltransferase 2 (GPT2, P36148); Glycerol-3-phosphate O-acyltransferase 1 (SCT1, P32784); acyl-CoA:lyso-phospholipid acyltransferase (ALE1, Q08548); Probable 1-acyl-sn-glycerol-3-phosphate acyltransferase (SLC1, P33333); Lipase 4 (TGL4, P36165); Lysophosphatidic acid:oleoyl-CoA acyltransferase 1 (LOA1, Q06508); Lipase 5 (TGL5, Q12043); CDP-diacylglycerol--glycerol-3-phosphate 3-phosphatidyltransferase (PGS1, P25578); Phosphatidate cytidylyltransferase, mitochondrial (TAM41, P53230); Phosphatidylglycerophosphatase GEP4, mitochondrial (GEP4, P38812); Protein UPS1, mitochondrial (UPS1, Q05776); Mitochondrial distribution and morphology protein 34 (MDM34, P53083); Phosphatidate cytidylyltransferase (CDS1, P38221); Mitochondrial distribution and morphology protein 35 (MDM35, O60200); Maintenance of mitochondrial morphology protein 1 (MMM1, P41800); Mitochondrial distribution and morphology protein 10 (MDM10, P18409); Mitochondrial distribution and morphology protein 12 (MDM12, Q92328); Cardiolipin synthase (CMP-forming) (CRD1, Q07560); lipase Cldp1 (CENPK1137D_3078, N1P9W4); transacylase Taz1p (CENPK1137D_1833, N1NWI7)

Metabolites:
(2E)-Hexadecenoyl-CoA; 1-MLCL(0:0/16:0/16:0/16:0); 1-palmitoylglycerol 3-phosphate; 2-MLCL(16:0/16:0/16:0/0:0); CDP-DG(14:1(11Z)/14:1(11Z)); CDP-DG(18:1(9Z)/24:0); CL(14:1(11Z)/14:1(11Z)/18:1(9Z)/24:0); Coenzyme A; Cytidine monophosphate; Cytidine triphosphate; Glycerol 3-phosphate; Glycerone phosphate; Hydrogen Ion; NADP; NADPH; PA(14:1(11Z)/14:1(11Z)); PG(16:0/16:0); PGP(16:0/16:0); Palmityl-CoA; Phosphate; Pyrophosphate; Water

References:
PMID 8196651, PMID 7961476, PMID 15210723, PMID 7476212, PMID 8789261, PMID 9169874, PMID 11544256, PMID 8196765, PMID 24374639, PMID 7608137, PMID 1332308, PMID 8972579, PMID 8203164

Pathway: Cardiolipin Biosynthesis CL(14:1(11Z)/14:1(11Z)/18:1(9Z)/24:0) (SMP0008618, PW009476)